Transport, Inner Membrane in Methylibium petroleiphilum PM1
Subsystem of KBase model GCF_000015725.1, a genome-scale metabolic model of Methylibium petroleiphilum PM1. It holds 33 reactions and 48 genes.
The model file names no subsystems; reactions are grouped by the subsystem or pathway that their identifiers have in BiGG, VMH, KEGG or MetaCyc, so a group may be only a fragment of its pathway.

1. ornithine transport via ABC system (rxn05156_c0), EC 3.6.3.21
   H2O [cytosol] + ATP [cytosol] + Ornithine [extracellular space] → ADP [cytosol] + Phosphate [cytosol] + Ornithine [cytosol] + H+ [cytosol]
   Genes: MPE_RS14525

2. Cob(1)alamin transport via ABC system (rxn10147_c0), EC 3.6.3.33
   H2O [cytosol] + ATP [cytosol] + Cbl [extracellular space] → ADP [cytosol] + Phosphate [cytosol] + H+ [cytosol] + Cbl [cytosol]
   Genes: MPE_RS11645 and MPE_RS23070 and MPE_RS22010 and MPE_RS23060 and MPE_RS21995

3. D-glucosamine transport via PEP:Pyr PTS (rxn05569_c0)
   Phosphoenolpyruvate [cytosol] + GLUM [extracellular space] ⇌ Pyruvate [cytosol] + D-Glucosamine phosphate [cytosol]
   Genes: MPE_RS01630

4. D-fructose transport via PEP:Pyr PTS (rxn05560_c0)
   Phosphoenolpyruvate [cytosol] + D-Fructose [extracellular space] ⇌ Pyruvate [cytosol] + D-fructose-1-phosphate [cytosol]
   Genes: MPE_RS01630

5. mannitol transport via PEP:Pyr PTS (rxn05617_c0)
   Phosphoenolpyruvate [cytosol] + D-Mannitol [extracellular space] ⇌ Pyruvate [cytosol] + D-mannitol-1-phosphate [cytosol]
   Genes: MPE_RS01630

6. maltose transport via PEP:Pyr PTS (rxn05607_c0)
   Phosphoenolpyruvate [cytosol] + Maltose [extracellular space] ⇌ Pyruvate [cytosol] + maltose-6-phosphate [cytosol]
   Genes: MPE_RS01630

7. sucrose transport via PEP:Pyr PTS (rxn05655_c0)
   Phosphoenolpyruvate [cytosol] + Sucrose [extracellular space] ⇌ Pyruvate [cytosol] + 6-Phosphosucrose [cytosol]
   Genes: MPE_RS01630

8. Galactitol transport via PEP:Pyr PTS (rxn05567_c0)
   Phosphoenolpyruvate [cytosol] + Dulcose [extracellular space] ⇌ Pyruvate [cytosol] + Galactitol 1-phosphate [cytosol]
   Genes: MPE_RS01630

9. N-Acetyl-D-glucosamine transport via PEP:Pyr PTS (rxn05485_c0)
   Phosphoenolpyruvate [cytosol] + N-Acetyl-D-glucosamine [extracellular space] ⇌ Pyruvate [cytosol] + N-Acetyl-D-glucosamine 6-phosphate [cytosol]
   Genes: MPE_RS01630

10. arbutin transport via PEP:Pyr PTS (rxn05501_c0)
   Phosphoenolpyruvate [cytosol] + Ursin [extracellular space] ⇌ Pyruvate [cytosol] + Arbutin-6P [cytosol]
   Genes: MPE_RS01630

11. D-sorbitol transport via PEP:Pyr PTS (rxn10184_c0)
   Phosphoenolpyruvate [cytosol] + Sorbitol [extracellular space] ⇌ Pyruvate [cytosol] + Sorbitol 6-phosphate [cytosol]
   Genes: MPE_RS01630

12. D-mannose transport via PEP:Pyr PTS (rxn05610_c0)
   Phosphoenolpyruvate [cytosol] + D-Mannose [extracellular space] ⇌ Pyruvate [cytosol] + D-mannose-6-phosphate [cytosol]
   Genes: MPE_RS01630

13. D-glucose transport via PEP:Pyr PTS (rxn05226_c0)
   D-Glucose [extracellular space] + Phosphoenolpyruvate [cytosol] ⇌ Pyruvate [cytosol] + D-glucose-6-phosphate [cytosol]
   Genes: MPE_RS01630

14. trehalose transport via PEP:Pyr PTS (rxn02005_c0)
   Phosphoenolpyruvate [cytosol] + TRHL [extracellular space] ⇌ Pyruvate [cytosol] + Trehalose 6-phosphate [cytosol]
   Genes: MPE_RS01630

15. nonpolar-amino-acid-transporting ATPase (rxn05161_c0), EC 3.6.3.22
   H2O [cytosol] + ATP [cytosol] + L-Leucine [extracellular space] → ADP [cytosol] + Phosphate [cytosol] + H+ [cytosol] + L-Leucine [cytosol]
   Genes: (MPE_RS05645 and MPE_RS18960 and MPE_RS08930 and MPE_RS18575 and MPE_RS22245) or MPE_RS08910 or (MPE_RS05635 and MPE_RS08920 and MPE_RS18570 and MPE_RS18975) or (MPE_RS18955 and MPE_RS08925 and MPE_RS22265 and MPE_RS05640) or (MPE_RS18565 and MPE_RS22260 and MPE_RS05630 and MPE_RS18970 and MPE_RS08915)

16. ATP phosphohydrolase (polar-amino-acid-importing) (rxn05164_c0), EC 3.6.3.21
   H2O [cytosol] + ATP [cytosol] + L-Histidine [extracellular space] → ADP [cytosol] + Phosphate [cytosol] + H+ [cytosol] + L-Histidine [cytosol]
   Genes: MPE_RS14530 or MPE_RS14545 or MPE_RS14535

17. ethanesulfonate transport via ABC system (rxn05552_c0)
   H2O [cytosol] + ATP [cytosol] + ethanesulfonate [extracellular space] → ADP [cytosol] + Phosphate [cytosol] + H+ [cytosol] + ethanesulfonate [cytosol]
   Genes: MPE_RS00545 and MPE_RS04620 and MPE_RS00550 and MPE_RS00560 and MPE_RS04610 and MPE_RS00565

18. ATP phosphohydrolase (taurine-importing) (rxn05172_c0), EC 3.6.3.36, 3.A.1.17.-
   H2O [cytosol] + ATP [cytosol] + Taurine [extracellular space] → ADP [cytosol] + Phosphate [cytosol] + H+ [cytosol] + Taurine [cytosol]
   Genes: (MPE_RS00545 and MPE_RS04620 and MPE_RS00550 and MPE_RS00560 and MPE_RS04610 and MPE_RS00565) or MPE_RS04605

19. spermidine transport via ABC system (rxn05175_c0), EC 3.6.3.31
   H2O [cytosol] + ATP [cytosol] + Spermidine [extracellular space] → ADP [cytosol] + Phosphate [cytosol] + H+ [cytosol] + Spermidine [cytosol]
   Genes: MPE_RS09595 and MPE_RS09590 and MPE_RS09600

20. ATP phosphohydrolase (polar-amino-acid-importing) (rxn05151_c0), EC 3.6.3.21
   H2O [cytosol] + ATP [cytosol] + L-Lysine [extracellular space] → ADP [cytosol] + Phosphate [cytosol] + L-Lysine [cytosol] + H+ [cytosol]
   Genes: MPE_RS14525

21. putrescine transport via ABC system (rxn05163_c0), EC 3.6.3.31
   H2O [cytosol] + ATP [cytosol] + Putrescine [extracellular space] → ADP [cytosol] + Phosphate [cytosol] + H+ [cytosol] + Putrescine [cytosol]
   Genes: MPE_RS09595 and MPE_RS09590 and MPE_RS09600

22. ATP phosphohydrolase (polar-amino-acid-importing) (rxn05152_c0), EC 3.6.3.21
   H2O [cytosol] + ATP [cytosol] + L-Aspartate [extracellular space] → ADP [cytosol] + Phosphate [cytosol] + L-Aspartate [cytosol] + H+ [cytosol]
   Genes: MPE_RS02230 and MPE_RS02235 and MPE_RS02220 and MPE_RS02225

23. ATP phosphohydrolase (polar-amino-acid-importing) (rxn05146_c0), EC 3.6.3.21
   H2O [cytosol] + ATP [cytosol] + L-Glutamate [extracellular space] → ADP [cytosol] + Phosphate [cytosol] + L-Glutamate [cytosol] + H+ [cytosol]
   Genes: MPE_RS02230 and MPE_RS02235 and MPE_RS02220 and MPE_RS02225

24. Isethionate transport via ABC system (rxn05594_c0)
   H2O [cytosol] + ATP [cytosol] + Isethionate [extracellular space] → ADP [cytosol] + Phosphate [cytosol] + H+ [cytosol] + Isethionate [cytosol]
   Genes: MPE_RS00545 and MPE_RS04620 and MPE_RS00550 and MPE_RS00560 and MPE_RS04610 and MPE_RS00565

25. butanesulfonate transport via ABC system (rxn05512_c0)
   H2O [cytosol] + ATP [cytosol] + butanesulfonate [extracellular space] → ADP [cytosol] + Phosphate [cytosol] + H+ [cytosol] + butanesulfonate [cytosol]
   Genes: MPE_RS00545 and MPE_RS04620 and MPE_RS00550 and MPE_RS00560 and MPE_RS04610 and MPE_RS00565

26. formate transport in via proton symport (rxn05559_c0)
   Formate [extracellular space] + H+ [extracellular space] ⇌ Formate [cytosol] + H+ [cytosol]
   Genes: MPE_RS00080

27. manganese transport in via proton symport (rxn05618_c0), EC 2.A.55.-.-
   Mn2+ [extracellular space] + H+ [extracellular space] → Mn2+ [cytosol] + H+ [cytosol]
   Genes: MPE_RS04770

28. monosaccharide-transporting ATPase (rxn05160_c0), EC 3.6.3.17
   H2O [cytosol] + ATP [cytosol] + D-Ribose [extracellular space] → ADP [cytosol] + Phosphate [cytosol] + H+ [cytosol] + D-Ribose [cytosol]
   Genes: MPE_RS03830 and MPE_RS03825

29. sulfoacetate transport via ABC system (rxn05656_c0)
   H2O [cytosol] + ATP [cytosol] + Sulfoacetate [extracellular space] → ADP [cytosol] + Phosphate [cytosol] + H+ [cytosol] + Sulfoacetate [cytosol]
   Genes: MPE_RS00545 and MPE_RS04620 and MPE_RS00550 and MPE_RS00560 and MPE_RS04610 and MPE_RS00565

30. nonpolar-amino-acid-transporting ATPase (rxn05179_c0), EC 3.6.3.22
   H2O [cytosol] + ATP [cytosol] + L-Isoleucine [extracellular space] → ADP [cytosol] + Phosphate [cytosol] + H+ [cytosol] + L-Isoleucine [cytosol]
   Genes: (MPE_RS05645 and MPE_RS18960 and MPE_RS08930 and MPE_RS18575 and MPE_RS22245) or MPE_RS08910 or (MPE_RS05635 and MPE_RS18975 and MPE_RS18570 and MPE_RS08920) or (MPE_RS18955 and MPE_RS08925 and MPE_RS22265 and MPE_RS05640) or (MPE_RS18565 and MPE_RS22260 and MPE_RS05630 and MPE_RS18970 and MPE_RS08915)

31. methanesulfonate transport via ABC system (rxn05621_c0)
   H2O [cytosol] + ATP [cytosol] + methanesulfonate [extracellular space] → ADP [cytosol] + Phosphate [cytosol] + H+ [cytosol] + methanesulfonate [cytosol]
   Genes: MPE_RS00545 and MPE_RS04620 and MPE_RS00550 and MPE_RS00560 and MPE_RS04610 and MPE_RS00565

32. ATP phosphohydrolase (polar-amino-acid-importing) (rxn05155_c0), EC 3.6.3.21, 7.4.2.1
   H2O [cytosol] + ATP [cytosol] + L-Glutamine [extracellular space] → ADP [cytosol] + Phosphate [cytosol] + L-Glutamine [cytosol] + H+ [cytosol]
   Genes: MPE_RS00635

33. nonpolar-amino-acid-transporting ATPase (rxn05168_c0), EC 3.6.3.22
   H2O [cytosol] + ATP [cytosol] + L-Valine [extracellular space] → ADP [cytosol] + Phosphate [cytosol] + H+ [cytosol] + L-Valine [cytosol]
   Genes: (MPE_RS05645 and MPE_RS18960 and MPE_RS08930 and MPE_RS18575 and MPE_RS22245) or MPE_RS08910 or (MPE_RS05635 and MPE_RS08920 and MPE_RS18570 and MPE_RS18975) or (MPE_RS18955 and MPE_RS08925 and MPE_RS22265 and MPE_RS05640) or (MPE_RS18565 and MPE_RS22260 and MPE_RS05630 and MPE_RS18970 and MPE_RS08915)